# Cardiolipin Biosynthesis CL(i-12:0/a-13:0/a-25:0/a-13:0)[rac] (SMP0408286)

Organism: Mus musculus
Category: Metabolite Pathway / Metabolic

## Summary
Cardiolipin (CL) is an important component of the inner mitochondrial membrane where it constitutes about 20% of the total lipid composition. It is essential for the optimal function of numerous enzymes that are involved in mitochondrial energy metabolism (Wikipedia). Cardiolipin biosynthesis occurs mainly in the mitochondria, but there also exists an alternative synthesis route for CDP-diacylglycerol that takes place in the endoplasmic reticulum. This second route may supplement this pathway. All membrane-localized enzymes are coloured dark green in the image. First, dihydroxyacetone phosphate (or glycerone phosphate) from glycolysis is used by the cytosolic enzyme glycerol-3-phosphate dehydrogenase [NAD(+)] to synthesize sn-glycerol 3-phosphate. Second, the mitochondrial outer membrane enzyme glycerol-3-phosphate acyltransferase esterifies an acyl-group to the sn-1 position of sn-glycerol 3-phosphate to form 1-acyl-sn-glycerol 3-phosphate (lysophosphatidic acid or LPA). Third, the enzyme 1-acyl-sn-glycerol-3-phosphate acyltransferase converts LPA into phosphatidic acid (PA or 1,2-diacyl-sn-glycerol 3-phosphate) by esterifying an acyl-group to the sn-2 position of the glycerol backbone. PA is then transferred to the inner mitochondrial membrane to continue cardiolipin synthesis. Fourth, magnesium-dependent phosphatidate cytidylyltransferase catalyzes the conversion of PA into CDP-diacylglycerol. Fifth, CDP-diacylglycerol--glycerol-3-phosphate 3-phosphatidyltransferase synthesizes phosphatidylglycerophosphate (PGP). Sixth, phosphatidylglycerophosphatase and protein-tyrosine phosphatase dephosphorylates PGP to form phosphatidylglycerol (PG). Last, cardiolipin synthase catalyzes the synthesis of cardiolipin by transferring a phosphatidyl group from a second CDP-diacylglycerol to PG. It requires a divalent metal cation cofactor.

## References
PMID 3027100, PMID 3755721, PMID 3015943, PMID 1721057, PMID 16682971, PMID 16141072